One subsystem of AGORA 1.03 Clostridium sp. SY8519, a genome-scale metabolic model of Clostridium sp. SY8519: 8 reactions and 10 genes.

- Acetyl-CoA + L-glutamate(1-) -> N-acetyl-L-glutamate(2-) + CoA + H+ in the cytosol. N-acetylglutamate synthase (EC 2.3.1.1), encoded by 1042156.7.peg.2276 or 1042156.7.peg.2277.
- N(2)-acetyl-L-ornithine + H2O <-> acetate + Ornithine in the cytosol. Acetylornithine deacetylase, reversible, encoded by 1042156.7.peg.407 or 1042156.7.peg.416.
- Carbamoyl phosphate + Ornithine <-> L-citrulline + H+ + phosphate in the cytosol. ornithine carbamoyltransferase (EC 2.1.3.3), encoded by 1042156.7.peg.406 or 1042156.7.peg.795.
- H+ + Ornithine -> CO2 + Putrescine in the cytosol. Ornithine Decarboxylase (EC 4.1.1.17), encoded by 1042156.7.peg.1203.
- S-Adenosylmethioninamine + Putrescine -> 5-Methylthioadenosine + H+ + Spermidine in the cytosol. Spermidine Synthase (EC 2.5.1.16), encoded by 1042156.7.peg.2012.
- 2-acetamido-5-oxopentanoate + NADP+ + phosphate <-> N-acetyl-L-gamma-glutamyl phosphate(3-) + H+ + NADPH in the cytosol. N-acetyl-g-glutamyl-phosphate reductase (EC 1.2.1.38), encoded by 1042156.7.peg.2073.
- L-argininium(1+) + H2O -> Ornithine + Urea in the cytosol. Arginase (EC 3.5.3.1), encoded by 1042156.7.peg.51.
- L-Glutamate 5-semialdehyde -> 1-Pyrroline-5-carboxylate + H2O + H+ in the cytosol. L-Glutamate 5-Semialdehyde Dehydratase (Spontaneous), no gene assigned.

Genes: 1042156.7.peg.2276, 1042156.7.peg.2277, 1042156.7.peg.407, 1042156.7.peg.416, 1042156.7.peg.2073, 1042156.7.peg.51, 1042156.7.peg.406, 1042156.7.peg.795, 1042156.7.peg.1203, 1042156.7.peg.2012

Subsystem: Urea cycle